Pathway: Biotin metabolism - Enterobacter ludwigii EN-119
KEGG pathway elg00780
Organism: Enterobacter ludwigii EN-119 (Prokaryotes > Bacteria > Enterobacteria > Enterobacter)
The steps and any description are KEGG's general ones. This genome's genes are matched to them by orthology.
Class: Metabolism > Metabolism of cofactors and vitamins

Pimeloyl-ACP biosynthesis, BioC-BioH pathway, malonyl-ACP => pimeloyl-ACP (module M00572, complete in this genome)
1. Malonyl-[acyl-carrier protein] => Malonyl-[acp] methyl ester. S-Adenosyl-L-methionine + Malonyl-[acyl-carrier protein] <=> S-Adenosyl-L-homocysteine + Malonyl-[acp] methyl ester (R09543, EC 2.1.1.197). Catalysed by malonyl-CoA O-methyltransferase: BH714_02750.
2. Malonyl-[acp] methyl ester => 3-Ketoglutaryl-[acp] methyl ester. Malonyl-[acp] methyl ester + Malonyl-[acyl-carrier protein] <=> 3-Ketoglutaryl-[acp] methyl ester + CO2 + Acyl-carrier protein (R10115, EC 2.3.1.179, 2.3.1.41). Catalysed by 3-oxoacyl-[acyl-carrier-protein] synthase I: BH714_12050, BH714_14170; 3-oxoacyl-[acyl-carrier-protein] synthase II: BH714_04540, BH714_14185.
3. 3-Ketoglutaryl-[acp] methyl ester => 3-Hydroxyglutaryl-[acp] methyl ester. 3-Ketoglutaryl-[acp] methyl ester + NADPH + H+ <=> 3-Hydroxyglutaryl-[acp] methyl ester + NADP+ (R10116, EC 1.1.1.100). Catalysed by 3-oxoacyl-[acyl-carrier protein] reductase: BH714_01740, BH714_01755, BH714_02005, BH714_03145, fabG (BH714_04530), BH714_14180, BH714_17165.
4. 3-Hydroxyglutaryl-[acp] methyl ester => Enoylglutaryl-[acp] methyl ester. 3-Hydroxyglutaryl-[acp] methyl ester <=> Enoylglutaryl-[acp] methyl ester + H2O (R10117, EC 4.2.1.59). Catalysed by 3-hydroxyacyl-[acyl-carrier-protein] dehydratase: BH714_18780.
5. Enoylglutaryl-[acp] methyl ester => Glutaryl-[acp] methyl ester. Enoylglutaryl-[acp] methyl ester + NADPH + H+ <=> Glutaryl-[acp] methyl ester + NADP+ (R10118, EC 1.3.1.10). Catalysed by enoyl-[acyl-carrier protein] reductase I: BH714_08280.
6. Glutaryl-[acp] methyl ester => 3-Ketopimeloyl-[acp] methyl ester. Glutaryl-[acp] methyl ester + Malonyl-[acyl-carrier protein] <=> 3-Ketopimeloyl-[acp] methyl ester + CO2 + Acyl-carrier protein (R10119, EC 2.3.1.179, 2.3.1.41). Catalysed by 3-oxoacyl-[acyl-carrier-protein] synthase I: BH714_12050, BH714_14170; 3-oxoacyl-[acyl-carrier-protein] synthase II: BH714_04540, BH714_14185.
7. 3-Ketopimeloyl-[acp] methyl ester => 3-Hydroxypimeloyl-[acp] methyl ester. 3-Ketopimeloyl-[acp] methyl ester + NADPH + H+ <=> 3-Hydroxypimeloyl-[acp] methyl ester + NADP+ (R10120, EC 1.1.1.100). Catalysed by 3-oxoacyl-[acyl-carrier protein] reductase: BH714_01740, BH714_01755, BH714_02005, BH714_03145, fabG, BH714_14180, BH714_17165.
8. 3-Hydroxypimeloyl-[acp] methyl ester => Enoylpimeloyl-[acp] methyl ester. 3-Hydroxypimeloyl-[acp] methyl ester <=> Enoylpimeloyl-[acp] methyl ester + H2O (R10121, EC 4.2.1.59). Catalysed by 3-hydroxyacyl-[acyl-carrier-protein] dehydratase: BH714_18780.
9. Enoylpimeloyl-[acp] methyl ester => Pimeloyl-[acyl-carrier protein] methyl ester. Enoylpimeloyl-[acp] methyl ester + NADPH + H+ <=> Pimeloyl-[acyl-carrier protein] methyl ester + NADP+ (R10122, EC 1.3.1.10). Catalysed by enoyl-[acyl-carrier protein] reductase I: BH714_08280.
10. Pimeloyl-[acyl-carrier protein] methyl ester => Pimeloyl-[acyl-carrier protein]. Pimeloyl-[acyl-carrier protein] methyl ester + H2O <=> Pimeloyl-[acyl-carrier protein] + Methanol (R09725, EC 3.1.1.85). Catalysed by pimeloyl-[acyl-carrier protein] methyl ester esterase: BH714_13795.

Biotin biosynthesis, pimeloyl-ACP/CoA => biotin (module M00123, complete in this genome)
1. Pimeloyl-[acyl-carrier protein] => 8-Amino-7-oxononanoate. Pimeloyl-[acyl-carrier protein] + L-Alanine <=> 8-Amino-7-oxononanoate + Acyl-carrier protein + CO2 (R10124, EC 2.3.1.47). Catalysed by 8-amino-7-oxononanoate synthase: BH714_02745.
2. New starting compound: Pimeloyl-CoA => 8-Amino-7-oxononanoate. Pimeloyl-CoA + L-Alanine <=> 8-Amino-7-oxononanoate + CoA + CO2 (R03210, EC 2.3.1.47). Catalysed by 8-amino-7-oxononanoate synthase: BH714_02745.
3. 8-Amino-7-oxononanoate => 7,8-Diaminononanoate. S-Adenosyl-L-methionine + 8-Amino-7-oxononanoate <=> S-Adenosyl-4-methylthio-2-oxobutanoate + 7,8-Diaminononanoate (R03231, EC 2.6.1.62). Catalysed by adenosylmethionine---8-amino-7-oxononanoate aminotransferase: BH714_02735.
4. 7,8-Diaminononanoate => Dethiobiotin. ATP + 7,8-Diaminononanoate + CO2 <=> ADP + Orthophosphate + Dethiobiotin (R03182, EC 6.3.3.3). Catalysed by dethiobiotin synthetase: BH714_02755, BH714_06230.
5. Dethiobiotin => Biotin. Dethiobiotin + Sulfur donor + 2 S-Adenosyl-L-methionine + 2 e- + 2 H+ <=> Biotin + 2 L-Methionine + 2 5'-Deoxyadenosine (R01078, EC 2.8.1.6). Catalysed by biotin synthase: BH714_02740.

Further reactions
* 8-Amino-7-(carboxyamino)nonanoate => Dethiobiotin. 8-Amino-7-(carboxyamino)nonanoate + ATP <=> Dethiobiotin + ADP + Orthophosphate (R12934, EC 6.3.3.3). Catalysed by dethiobiotin synthetase: BH714_02755, BH714_06230.
* Biotin => Biotinyl-5'-AMP. ATP + Biotin <=> Diphosphate + Biotinyl-5'-AMP (R01074, EC 6.3.4.15). Catalysed by BirA family transcriptional regulator, biotin operon repressor / biotin---[acetyl-CoA-carboxylase] ligase: BH714_14450.
* Biotinyl-5'-AMP => Holo-[carboxylase]. Biotinyl-5'-AMP + Apo-[carboxylase] <=> AMP + Holo-[carboxylase] (R05145, EC 6.3.4.15). Catalysed by BirA family transcriptional regulator, biotin operon repressor / biotin---[acetyl-CoA-carboxylase] ligase: BH714_14450.
* Biotin sulfoxide => Biotin. Biotin sulfoxide + NADPH + H+ <=> Biotin + NADP+ + H2O (R10127, EC 1.-.-.-). Catalysed by biotin/methionine sulfoxide reductase: BH714_16100.

Modules complete in this genome
* Biotin biosynthesis, pimeloyl-ACP/CoA => biotin (M00123)
* Pimeloyl-ACP biosynthesis, BioC-BioH pathway, malonyl-ACP => pimeloyl-ACP (M00572)
